# Folate biosynthesis - Buchnera aphidicola W106 (Myzus persicae)
KEGG pathway bapw00790
Organism: Buchnera aphidicola W106 (Myzus persicae) (Prokaryotes > Bacteria > Enterobacteria > Buchnera)
The steps and any description are KEGG's general ones. This genome's genes are matched to them by orthology.
Class: Metabolism > Metabolism of cofactors and vitamins

PreQ1 biosynthesis, GTP => 7-Aminomethyl-7-deazaguanine (module M00988, complete in this genome)
Step 1: GTP => Formamidopyrimidine nucleoside triphosphate. GTP + H2O <=> Formamidopyrimidine nucleoside triphosphate (R00428, EC 3.5.4.16). Catalysed by GTP cyclohydrolase IA: fole (BUMPW106_CDS00459).
Step 2: Formamidopyrimidine nucleoside triphosphate => 2,5-Diaminopyrimidine nucleoside triphosphate. Formamidopyrimidine nucleoside triphosphate + H2O <=> 2,5-Diaminopyrimidine nucleoside triphosphate + Formate (R05046, EC 3.5.4.16). Catalysed by GTP cyclohydrolase IA: fole.
Step 3: 2,5-Diaminopyrimidine nucleoside triphosphate <=> 2,5-Diamino-6-(5'-triphosphoryl-3',4'-trihydroxy-2'-oxopentyl)-amino-4-oxopyrimidine (R05048, EC 3.5.4.16). Catalysed by GTP cyclohydrolase IA: fole.
Step 4: 2,5-Diamino-6-(5'-triphosphoryl-3',4'-trihydroxy-2'-oxopentyl)-amino-4-oxopyrimidine => 7,8-Dihydroneopterin 3'-triphosphate. 7,8-Dihydroneopterin 3'-triphosphate + H2O <=> 2,5-Diamino-6-(5'-triphosphoryl-3',4'-trihydroxy-2'-oxopentyl)-amino-4-oxopyrimidine (R04639, EC 3.5.4.16). Catalysed by GTP cyclohydrolase IA: fole.
Step 5: 7,8-Dihydroneopterin 3'-triphosphate => 6-Carboxy-5,6,7,8-tetrahydropterin. 7,8-Dihydroneopterin 3'-triphosphate + H2O <=> 6-Carboxy-5,6,7,8-tetrahydropterin + Acetaldehyde + Triphosphate (R09959, EC 4.1.2.50). Catalysed by 6-pyruvoyltetrahydropterin/6-carboxytetrahydropterin synthase: sscr (BUMPW106_CDS00182).
Step 6: 6-Carboxy-5,6,7,8-tetrahydropterin => 7-Carboxy-7-carbaguanine. 6-Carboxy-5,6,7,8-tetrahydropterin <=> 7-Carboxy-7-carbaguanine + Ammonia (R10002, EC 4.3.99.3). Catalysed by 7-carboxy-7-deazaguanine synthase: ygcf (BUMPW106_CDS00183).
Step 7: 7-Carboxy-7-carbaguanine => 7-Cyano-7-carbaguanine. 2 ATP + Ammonia + 7-Carboxy-7-carbaguanine <=> 2 AMP + 2 Diphosphate + 7-Cyano-7-carbaguanine (R09978, EC 6.3.4.20). Catalysed by 7-cyano-7-deazaguanine synthase: quec (BUMPW106_CDS00121).
Step 8: 7-Cyano-7-carbaguanine => 7-Aminomethyl-7-carbaguanine. 7-Aminomethyl-7-carbaguanine + 2 NADP+ <=> 7-Cyano-7-carbaguanine + 2 NADPH + 2 H+ (R07605, EC 1.7.1.13). Catalysed by 7-cyano-7-deazaguanine reductase: quef (BUMPW106_CDS00298).

Tetrahydrofolate biosynthesis, GTP => THF (module M00126, partly present)
Step 1: GTP => Formamidopyrimidine nucleoside triphosphate. Reaction R00428 (fole), as in step 1 of module M00988.
Step 2: Formamidopyrimidine nucleoside triphosphate => 2,5-Diaminopyrimidine nucleoside triphosphate. Reaction R05046 (fole), as in step 2 of module M00988.
Step 3: 2,5-Diaminopyrimidine nucleoside triphosphate => 2,5-Diamino-6-(5'-triphosphoryl-3',4'-trihydroxy-2'-oxopentyl)-amino-4-oxopyrimidine. Reaction R05048 (fole), as in step 3 of module M00988.
Step 4: 2,5-Diamino-6-(5'-triphosphoryl-3',4'-trihydroxy-2'-oxopentyl)-amino-4-oxopyrimidine => 7,8-Dihydroneopterin 3'-triphosphate. Reaction R04639 (fole), as in step 4 of module M00988.
Step 5: 7,8-Dihydroneopterin 3'-triphosphate => Dihydroneopterin phosphate. Reaction R04638. No gene is listed for this step.
Step 6: Dihydroneopterin phosphate => 7,8-Dihydroneopterin. Reaction R04621. No gene is listed for this step.
Step 7: 7,8-Dihydroneopterin => 6-(Hydroxymethyl)-7,8-dihydropterin. Reaction R03504. No gene is listed for this step.
Step 8: 6-(Hydroxymethyl)-7,8-dihydropterin => 6-Hydroxymethyl-7,8-dihydropterin diphosphate. Reaction R03503. No gene is listed for this step.
Step 9: From the product of step 7: 6-(Hydroxymethyl)-7,8-dihydropterin => Dihydropteroate. Reaction R03066. No gene is listed for this step.
Step 10: From the product of step 8: 6-Hydroxymethyl-7,8-dihydropterin diphosphate => Dihydropteroate. Reaction R03067. No gene is listed for this step.
Step 11: Dihydropteroate => Dihydrofolate. ATP + Dihydropteroate + L-Glutamate <=> ADP + Orthophosphate + Dihydrofolate (R02237, EC 6.3.2.12, 6.3.2.17). Catalysed by dihydrofolate synthase / folylpolyglutamate synthase: folc (BUMPW106_CDS00427).
Step 12: Dihydrofolate <=> Tetrahydrofolate. Tetrahydrofolate + NAD+ <=> Dihydrofolate + NADH + H+ (R00936, EC 1.5.1.3). Catalysed by dihydrofolate reductase: fola (BUMPW106_CDS00452). Alternatively: Tetrahydrofolate + NADP+ <=> Dihydrofolate + NADPH + H+ (R00939, EC 1.5.1.3). Catalysed by dihydrofolate reductase: fola.

Further reactions
  GTP => 2,5-Diamino-6-(5-phospho-D-ribosylamino)pyrimidin-4(3H)-one. GTP + 4 H2O <=> Formate + 2,5-Diamino-6-(5-phospho-D-ribosylamino)pyrimidin-4(3H)-one + 2 Orthophosphate (R00425, EC 3.5.4.25). Catalysed by GTP cyclohydrolase II: riba (BUMPW106_CDS00325).
  7,8-Dihydroneopterin 3'-triphosphate => 6-Pyruvoyltetrahydropterin. 7,8-Dihydroneopterin 3'-triphosphate <=> 6-Pyruvoyltetrahydropterin + Triphosphate (R04286, EC 4.2.3.12). Catalysed by 6-pyruvoyltetrahydropterin/6-carboxytetrahydropterin synthase: sscr.
  Dihydrofolate <=> Folate. Dihydrofolate + NAD+ <=> Folate + NADH + H+ (R02235, EC 1.5.1.3). Catalysed by dihydrofolate reductase: fola.
  Folate => Tetrahydrofolate. Tetrahydrofolate + 2 NAD+ <=> Folate + 2 NADH + 2 H+ (R00937, EC 1.5.1.3). Catalysed by dihydrofolate reductase: fola.
  Tetrahydrofolate <=> THF-L-glutamate. ATP + Tetrahydrofolate + L-Glutamate <=> ADP + Orthophosphate + THF-L-glutamate (R00942, EC 6.3.2.17). Catalysed by dihydrofolate synthase / folylpolyglutamate synthase: folc.
  Folate => Tetrahydrofolate. Tetrahydrofolate + 2 NADP+ <=> Folate + 2 NADPH + 2 H+ (R00940, EC 1.5.1.3). Catalysed by dihydrofolate reductase: fola.
  Dihydrofolate <=> Folate. Dihydrofolate + NADP+ <=> Folate + NADPH + H+ (R02236, EC 1.5.1.3). Catalysed by dihydrofolate reductase: fola.
  7,8-Dihydrobiopterin => Tetrahydrobiopterin. Tetrahydrobiopterin + NADP+ <=> 7,8-Dihydrobiopterin + NADPH + H+ (R11765, EC 1.5.1.3). Catalysed by dihydrofolate reductase: fola.
  THF-polyglutamate <=> THF-polyglutamate. ATP + THF-polyglutamate(n) + L-Glutamate <=> ADP + Orthophosphate + THF-polyglutamate(n+1) (R04241, EC 6.3.2.17). Catalysed by dihydrofolate synthase / folylpolyglutamate synthase: folc.

Modules complete in this genome
  PreQ1 biosynthesis, GTP => 7-Aminomethyl-7-deazaguanine (M00988)
